One subsystem of Gut microbiome atlas model msp_1099c, a genome-scale metabolic model of Bifidobacterium thermacidophilum (metagenomic species pangenome msp_1099c): 7 reactions.
The model file names no subsystems; reactions are grouped by the subsystem or pathway that their identifiers have in BiGG, VMH, KEGG or MetaCyc, so a group may be only a fragment of its pathway.

1. L-Tyrosine:2-oxoglutarate aminotransferase, EC 2.6.1.1, 2.6.1.1, 2.6.1.9, 2.6.1.5, 2.6.1.57, 2.6.1.9
   2-Oxoglutarate + L-Tyrosine <=> L-Glutamate + p-hydroxyphenylpyruvate  (cytosol)

2. Chorismate hydroxymutase, EC 5.4.4.2, 5.4.99.6
   Chorismate <=> Isochorismate  (cytosol)

3. rxn03397, EC 2.1.1.-
   S-Adenosyl-L-methionine + 2-Octaprenyl-6-methoxy-1,4-benzoquinone => S-Adenosyl-homocysteine + H+ + 2-Octaprenyl-3-methyl-6-methoxy-1,4-benzoquinone  (cytosol)

4. rxn04673, EC 2.5.1.-
   1-4-Dihydroxy-2-naphthoate + Phytyl diphosphate => CO2 + PPi + H+ + Demethylphylloquinone  (cytosol)

5. rxn04674, EC 2.1.1.-
   S-Adenosyl-L-methionine + Demethylphylloquinone => S-Adenosyl-homocysteine + H+ + Vitamin K1  (cytosol)

6. s-adenosylmethione:2-demethylmenaquinol methyltransferase, EC 2.1.1.-
   S-Adenosyl-L-methionine + H+ + 2dmmq7 => S-Adenosyl-homocysteine + mql7  (cytosol)

7. rxn07332, EC 2.1.1.-, 2.1.1.295
   S-Adenosyl-L-methionine + 2-Methyl-6-phytylquinol => S-Adenosyl-homocysteine + H+ + 2,3-Dimethyl-5-phytylquinol  (cytosol)

Subsystem: Ubiquinone and other terpenoid-quinone biosynthesis